Organism: Homo sapiens
Category: Metabolite Pathway / Metabolic

Summary
A triglyceride (TG, triacylglycerol, TAG, or triacylglyceride) is an ester derived from glycerol and three fatty acids. Triglycerides are the main constituents of body fat in humans and other animals, as well as vegetable fat. They are also present in the blood to enable the bidirectional transference of adipose fat and blood glucose from the liver, and are a major component of human skin oils. (Wikipedia) De novo biosynthesis of triglycerides is also known as the phosphatidic acid pathway, and it is mainly associated with the liver and adipose tissue. All membrane-localized enzymes are coloured dark green in the image. First, dihydroxyacetone phosphate (or glycerone phosphate) from glycolysis is used by the cytosolic enzyme glycerol-3-phosphate dehydrogenase [NAD(+)] to synthesize sn-glycerol 3-phosphate. Second, the mitochondrial outer membrane enzyme glycerol-3-phosphate acyltransferase esterifies an acyl-group to the sn-1 position of sn-glycerol 3-phosphate to form 1-acyl-sn-glycerol 3-phosphate (lysophosphatidic acid or LPA). The next three steps are localized to the endoplasmic reticulum membrane. The enzyme 1-acyl-sn-glycerol-3-phosphate acyltransferase converts LPA into phosphatidic acid (1,2-diacyl-sn-glycerol 3-phosphate) by esterifying an acyl-group to the sn-2 position of the glycerol backbone. Next, magnesium-dependent phosphatidate phosphatase catalyzes the conversion of phosphatidic acid into diacylglycerol. Last, the enzyme diacylglycerol O-acyltransferase synthesizes triacylglycerol from diacylglycerol and a fatty acyl-CoA.

Reactions and transport
1. NADH + Dihydroxyacetone phosphate + Hydrogen Ion => NAD + Glycerol 3-phosphate; catalyst: Glycerol-3-phosphate dehydrogenase [NAD(+)], cytoplasmic (GPD1)
2. Eicosanoyl-CoA + Glycerol 3-phosphate => Coenzyme A + LPA(20:0/0:0); catalyst: Glycerol-3-phosphate acyltransferase 1, mitochondrial (GPAM)
3. Isotetracosanoyl-CoA + LPA(20:0/0:0) => Coenzyme A + PA(20:0/i-24:0); catalyst: 1-acyl-sn-glycerol-3-phosphate acyltransferase alpha (AGPAT1)
4. Water + PA(20:0/i-24:0) => DG(20:0/i-24:0/0:0) + Phosphate; catalyst: Phosphatidate phosphatase LPIN1 (LPIN1)
5. DG(20:0/i-24:0/0:0) + Lauroyl-CoA => Coenzyme A + TG(20:0/i-24:0/12:0); catalyst: Diacylglycerol O-acyltransferase 1 (DGAT1)

Linked pathways
Glycolysis via Dihydroxyacetone phosphate

Proteins
Glycerol-3-phosphate acyltransferase 1, mitochondrial (GPAM, Q9HCL2); Glycerol-3-phosphate dehydrogenase [NAD(+)], cytoplasmic (GPD1, P21695); 1-acyl-sn-glycerol-3-phosphate acyltransferase alpha (AGPAT1, Q99943); Diacylglycerol O-acyltransferase 1 (DGAT1, O75907); Phosphatidate phosphatase LPIN1 (LPIN1, Q14693)

Metabolites
Coenzyme A; DG(20:0/i-24:0/0:0); Dihydroxyacetone phosphate; Eicosanoyl-CoA; Glycerol 3-phosphate; Hydrogen Ion; Isotetracosanoyl-CoA; LPA(20:0/0:0); Lauroyl-CoA; NAD; NADH; PA(20:0/i-24:0); Phosphate; TG(20:0/i-24:0/12:0); Water

References
PMID 18238778, PMID 21873652, PMID 16214399, PMID 8944226, PMID 24549054, PMID 7772607, PMID 14702039, PMID 17974005

Pathway: De Novo Triacylglycerol Biosynthesis TG(20:0/i-24:0/12:0) (SMP0034390, PW035292)